Cardiolipin Biosynthesis CL(i-12:0/15:0/i-17:0/23:0) (SMP0232552)

Organism: Homo sapiens
Category: Metabolite Pathway / Metabolic

Reactions among these elements
1. Dihydroxyacetone phosphate + NADH => Glycerol 3-phosphate + NAD; enzyme: Glycerol-3-phosphate dehydrogenase [NAD(+)], cytoplasmic (GPD1)
2. Isododecanoyl-CoA + Glycerol 3-phosphate => Coenzyme A + LysoPA(i-12:0/0:0); enzyme: Glycerol-3-phosphate acyltransferase (GPAM)

Proteins
Glycerol-3-phosphate dehydrogenase [NAD(+)], cytoplasmic (GPD1, P21695); 1-Acyl-sn-glycerol-3-phosphate acyltransferase epsilon (AGPAT5, Q9NUQ2); Phosphatidate cytidylyltransferase 2 (CDS2, O95674); CDP-diacylglycerol--glycerol-3-phosphate 3-phosphatidyltransferase, mitochondrial (PGS1, Q32NB8); Phosphatidylglycerophosphatase and protein-tyrosine phosphatase 1 (PTPMT1, Q8WUK0); Cardiolipin synthase (CRLS1, Q9UJA2); Glycerol-3-phosphate acyltransferase

Genes in the diagram
GPAM

Metabolites
Coenzyme A; Cytidine monophosphate; Cytidine triphosphate; Dihydroxyacetone phosphate; Glycerol 3-phosphate; Hydrogen Ion; Isododecanoyl-CoA; LysoPA(i-12:0/0:0); NAD; NADH; Pentadecanoyl-CoA; PG(16:0/16:0); Phosphate; Pyrophosphate; Water

Description
Cardiolipin (CL) is an important component of the inner mitochondrial membrane where it constitutes about 20% of the total lipid composition. It is essential for the optimal function of numerous enzymes that are involved in mitochondrial energy metabolism (Wikipedia). Cardiolipin biosynthesis occurs mainly in the mitochondria, but there also exists an alternative synthesis route for CDP-diacylglycerol that takes place in the endoplasmic reticulum. This second route may supplement this pathway. All membrane-localized enzymes are coloured dark green in the image. First, dihydroxyacetone phosphate (or glycerone phosphate) from glycolysis is used by the cytosolic enzyme glycerol-3-phosphate dehydrogenase [NAD(+)] to synthesize sn-glycerol 3-phosphate. Second, the mitochondrial outer membrane enzyme glycerol-3-phosphate acyltransferase esterifies an acyl-group to the sn-1 position of sn-glycerol 3-phosphate to form 1-acyl-sn-glycerol 3-phosphate (lysophosphatidic acid or LPA). Third, the enzyme 1-acyl-sn-glycerol-3-phosphate acyltransferase converts LPA into phosphatidic acid (PA or 1,2-diacyl-sn-glycerol 3-phosphate) by esterifying an acyl-group to the sn-2 position of the glycerol backbone. PA is then transferred to the inner mitochondrial membrane to continue cardiolipin synthesis. Fourth, magnesium-dependent phosphatidate cytidylyltransferase catalyzes the conversion of PA into CDP-diacylglycerol. Fifth, CDP-diacylglycerol--glycerol-3-phosphate 3-phosphatidyltransferase synthesizes phosphatidylglycerophosphate (PGP). Sixth, phosphatidylglycerophosphatase and protein-tyrosine phosphatase dephosphorylates PGP to form phosphatidylglycerol (PG). Last, cardiolipin synthase catalyzes the synthesis of cardiolipin by transferring a phosphatidyl group from a second CDP-diacylglycerol to PG. It requires a divalent metal cation cofactor.

References
PMID 16678169, PMID 21173190, PMID 22409430, PMID 18238778, PMID 24549054, PMID 7772607, PMID 14702039, PMID 17974005